Cardiolipin Biosynthesis CL(18:1(11Z)/16:1(9Z)/18:2(9Z,12Z)/16:1(9Z)) (SMP0093946, PW094967)

Organism: Rattus norvegicus
Category: Metabolic

Description:
Cardiolipin (CL) is an important component of the inner mitochondrial membrane where it constitutes about 20% of the total lipid composition. It is essential for the optimal function of numerous enzymes that are involved in mitochondrial energy metabolism (Wikipedia). Cardiolipin biosynthesis occurs mainly in the mitochondria, but there also exists an alternative synthesis route for CDP-diacylglycerol that takes place in the endoplasmic reticulum. This second route may supplement this pathway. All membrane-localized enzymes are coloured dark green in the image. First, dihydroxyacetone phosphate (or glycerone phosphate) from glycolysis is used by the cytosolic enzyme glycerol-3-phosphate dehydrogenase [NAD(+)] to synthesize sn-glycerol 3-phosphate. Second, the mitochondrial outer membrane enzyme glycerol-3-phosphate acyltransferase esterifies an acyl-group to the sn-1 position of sn-glycerol 3-phosphate to form 1-acyl-sn-glycerol 3-phosphate (lysophosphatidic acid or LPA). Third, the enzyme 1-acyl-sn-glycerol-3-phosphate acyltransferase converts LPA into phosphatidic acid (PA or 1,2-diacyl-sn-glycerol 3-phosphate) by esterifying an acyl-group to the sn-2 position of the glycerol backbone. PA is then transferred to the inner mitochondrial membrane to continue cardiolipin synthesis. Fourth, magnesium-dependent phosphatidate cytidylyltransferase catalyzes the conversion of PA into CDP-diacylglycerol. Fifth, CDP-diacylglycerol--glycerol-3-phosphate 3-phosphatidyltransferase synthesizes phosphatidylglycerophosphate (PGP). Sixth, phosphatidylglycerophosphatase and protein-tyrosine phosphatase dephosphorylates PGP to form phosphatidylglycerol (PG). Last, cardiolipin synthase catalyzes the synthesis of cardiolipin by transferring a phosphatidyl group from a second CDP-diacylglycerol to PG. It requires a divalent metal cation cofactor.

Reactions and transport:
1. NADH + Dihydroxyacetone phosphate + Hydrogen Ion => NAD + Glycerol 3-phosphate; enzyme: Glycerol-3-phosphate dehydrogenase [NAD(+)], cytoplasmic (Gpd1l)
2. Glycerol 3-phosphate + cis-Vaccenoyl-CoA => Coenzyme A + LPA(18:1(11Z)/0:0); enzyme: Glycerol-3-phosphate acyltransferase 2, mitochondrial (Gpat2)
3. Palmitoleyl-CoA + LPA(18:1(11Z)/0:0) => Coenzyme A + PA(18:1(11Z)/16:1(9Z)); enzyme: 1-acylglycerol-3-phosphate O-acyltransferase 1
4. Transport: PA(18:1(11Z)/16:1(9Z)) [Mitochondrial Outer Membrane] => PA(18:1(11Z)/16:1(9Z)) [Mitochondrial Inner Membrane]
5. Cytidine triphosphate + PA(18:1(11Z)/16:1(9Z)) => CDP-DG(18:1(11Z)/16:1(9Z)) + Pyrophosphate; enzyme: Phosphatidate cytidylyltransferase (Cds2); EC 2.7.7.41
6. CDP-DG(18:1(11Z)/16:1(9Z)) + Glycerol 3-phosphate => Cytidine monophosphate + PGP(18:1(11Z)/16:1(9Z)); enzyme: CDP-diacylglycerol--glycerol-3-phosphate 3-phosphatidyltransferase (Pgs1); EC 2.7.8.5
7. Water + PGP(18:1(11Z)/16:1(9Z)) => PG(18:1(11Z)/16:1(9Z)) + Phosphate; enzyme: Phosphatidylglycerophosphatase and protein-tyrosine phosphatase 1 (Ptpmt1)
8. PG(18:1(11Z)/16:1(9Z)) + CDP-DG(18:2(9Z,12Z)/16:1(9Z)) => Cytidine monophosphate + CL(18:1(11Z)/16:1(9Z)/18:2(9Z,12Z)/16:1(9Z)); enzyme: Cardiolipin synthase (CMP-forming) (Crls1)

Linked pathways:
Glycolysis via Dihydroxyacetone phosphate

Proteins:
Phosphatidate cytidylyltransferase (Cds2, G3V8W2); Phosphatidylglycerophosphatase and protein-tyrosine phosphatase 1 (Ptpmt1, G3V7B6); CDP-diacylglycerol--glycerol-3-phosphate 3-phosphatidyltransferase (Pgs1, D4A5W8); Cardiolipin synthase (CMP-forming) (Crls1, Q5U2V5); Glycerol-3-phosphate dehydrogenase [NAD(+)] (Gpd1l, D3ZAP9); Glycerol-3-phosphate acyltransferase 2, mitochondrial (Gpat2, D3ZI76); 1-acylglycerol-3-phosphate O-acyltransferase 1

Metabolites:
CDP-DG(18:1(11Z)/16:1(9Z)); CDP-DG(18:2(9Z,12Z)/16:1(9Z)); CL(18:1(11Z)/16:1(9Z)/18:2(9Z,12Z)/16:1(9Z)); Coenzyme A; Cytidine monophosphate; Cytidine triphosphate; Dihydroxyacetone phosphate; Glycerol 3-phosphate; Hydrogen Ion; LPA(18:1(11Z)/0:0); NAD; NADH; PA(18:1(11Z)/16:1(9Z)); PG(18:1(11Z)/16:1(9Z)); PGP(18:1(11Z)/16:1(9Z)); Palmitoleyl-CoA; Phosphate; Pyrophosphate; Water; cis-Vaccenoyl-CoA